Clostridium_innocuum_HFG2 (aitorres2/Analysis-of-Metabolic-Interactions-in-a-Synthetic-Consortium-Including-Butyrogenic-Gut-Microbes), a genome-scale metabolic model of [Clostridium] innocuum: subsystems with one or two reactions (part 1 of 3)

glycolate and glyoxylate degradation I
- H+ + 2 Glyoxalate -> CO2 + Tartronate semialdehyde in the cytosol. glyoxylate carboxy-lyase (dimerizing; tartronate-semialdehyde-forming) (EC 4.1.1.47), encoded by contig_36_21759_20104 or contig_43_142343_140631.
- ATP + Glycerate -> H+ + ADP + 2-Phospho-D-glycerate in the cytosol. ATP:(R)-glycerate 2-phosphotransferase (EC 2.7.1.165), encoded by contig_11_20513_19386.

pyruvate fermentation to acetate VIII
- H+ + Pyruvate + TPP -> CO2 + 2-Hydroxyethyl-ThPP in the cytosol. pyruvate:thiamin diphosphate acetaldehydetransferase (decarboxylating) (EC 2.2.1.6, 4.1.3.18), encoded by contig_36_21759_20104 or contig_43_142343_140631.

acetaldehyde biosynthesis II
- H+ + Pyruvate + TPP -> CO2 + 2-Hydroxyethyl-ThPP in the cytosol. pyruvate:thiamin diphosphate acetaldehydetransferase (decarboxylating) (EC 2.2.1.6, 4.1.3.18), encoded by contig_36_21759_20104 or contig_43_142343_140631.

long chain fatty acid ester synthesis (engineered)
- H+ + Pyruvate + TPP -> CO2 + 2-Hydroxyethyl-ThPP in the cytosol. pyruvate:thiamin diphosphate acetaldehydetransferase (decarboxylating) (EC 2.2.1.6, 4.1.3.18), encoded by contig_36_21759_20104 or contig_43_142343_140631.

pyruvate fermentation to acetoin III
- H+ + Pyruvate + TPP -> CO2 + 2-Hydroxyethyl-ThPP in the cytosol. pyruvate:thiamin diphosphate acetaldehydetransferase (decarboxylating) (EC 2.2.1.6, 4.1.3.18), encoded by contig_36_21759_20104 or contig_43_142343_140631.

pyruvate decarboxylation to acetyl CoA
- H+ + Pyruvate + TPP -> CO2 + 2-Hydroxyethyl-ThPP in the cytosol. pyruvate:thiamin diphosphate acetaldehydetransferase (decarboxylating) (EC 2.2.1.6, 4.1.3.18), encoded by contig_36_21759_20104 or contig_43_142343_140631.

alkylnitronates degradation
- O2 + 2 2-Nitropropane -> 2 H+ + 2 Nitrite + 2 Acetone in the cytosol. 2-Nitropropane:oxygen 2-oxidoreductase (EC 1.13.12.16, 1.13.11.32), encoded by contig_46_42289_41396 or contig_46_41346_40315.

dipyrromethane cofactor biosynthesis
- H2O + 4 Porphobilinogen -> 4 NH3 + Hydroxymethylbilane in the cytosol. porphobilinogen:(4-[2-carboxyethyl]-3-[carboxymethyl]pyrrol-2-yl)methyltransferase (hydrolysing) (EC 2.5.1.61, 4.3.1.8), encoded by contig_58_73446_74246.

NA-F0F1ATPSYN
- H2O + ATP -> Phosphate + H+ + ADP in the cytosol. ATP phosphohydrolase (protein-secreting) (EC 7.1.2.2, 3.6.3.14), encoded by ((contig_11_110269_108311 or contig_11_158357_156654 or contig_11_156628_154865 or contig_3_63412_64335 or contig_37_17208_17930 or contig_38_11075_9549 or contig_38_12825_11353 or contig_4_11974_10949 or contig_43_277762_278463 or contig_46_109657_108569 or contig_46_77492_75837 or contig_46_197492_196551 or contig_46_170017_168932 or contig_49_18570_16855 or contig_49_16796_14955 or contig_5_157743_155956 or contig_5_159310_157817 or contig_5_5984_4869 or contig_5_109684_108962 or contig_53_142167_140470 or contig_53_140440_138608 or contig_53_201718_201071 or contig_56_115081_113558 or contig_58_133653_135173 or contig_59_74147_72627 or contig_59_76066_74360 or contig_60_1836_2609 or contig_8_65766_64795 or contig_8_70852_70085 or contig_8_66776_65985 or contig_9_171154_170420 or contig_9_176067_175387 or contig_9_83547_82804) and (contig_21_3871_5373 or contig_30_58827_60539 or contig_9_99137_97776) and (contig_21_6246_7640 or contig_30_60576_61937) and (contig_28_10311_11300 or contig_30_54408_55442) and contig_3_117968_118708 and contig_30_62039_62632 and contig_35_33180_31609 and contig_35_34801_33314 and contig_59_89031_87790 and contig_59_7203_4408) or contig_59_34768_34073.

PI-ABC-TRANS
- H2O + ATP -> Phosphate + H+ + ADP in the cytosol. ATP phosphohydrolase (protein-secreting) (EC 7.1.2.2, 3.6.3.14), encoded by ((contig_11_110269_108311 or contig_11_158357_156654 or contig_11_156628_154865 or contig_3_63412_64335 or contig_37_17208_17930 or contig_38_11075_9549 or contig_38_12825_11353 or contig_4_11974_10949 or contig_43_277762_278463 or contig_46_109657_108569 or contig_46_77492_75837 or contig_46_197492_196551 or contig_46_170017_168932 or contig_49_18570_16855 or contig_49_16796_14955 or contig_5_157743_155956 or contig_5_159310_157817 or contig_5_5984_4869 or contig_5_109684_108962 or contig_53_142167_140470 or contig_53_140440_138608 or contig_53_201718_201071 or contig_56_115081_113558 or contig_58_133653_135173 or contig_59_74147_72627 or contig_59_76066_74360 or contig_60_1836_2609 or contig_8_65766_64795 or contig_8_70852_70085 or contig_8_66776_65985 or contig_9_171154_170420 or contig_9_176067_175387 or contig_9_83547_82804) and (contig_21_3871_5373 or contig_30_58827_60539 or contig_9_99137_97776) and (contig_21_6246_7640 or contig_30_60576_61937) and (contig_28_10311_11300 or contig_30_54408_55442) and contig_3_117968_118708 and contig_30_62039_62632 and contig_35_33180_31609 and contig_35_34801_33314 and contig_59_89031_87790 and contig_59_7203_4408) or contig_59_34768_34073.
- H2O [cytosol] + ATP [cytosol] + Phosphate [extracellular space] -> 2 Phosphate [cytosol] + H+ [cytosol] + ADP [cytosol]. phosphate-transporting ATPase (EC 7.3.2.1, 3.6.3.27), encoded by ((contig_11_110269_108311 or contig_11_158357_156654 or contig_11_156628_154865 or contig_37_17211_17933 or contig_38_11075_9549 or contig_38_12927_11356 or contig_4_11974_10949 or contig_43_277762_278463 or contig_49_18570_16855 or contig_49_16796_14955 or contig_5_157758_156010 or contig_5_159310_157817 or contig_5_109684_108962 or contig_5_5984_4869 or contig_53_142185_140485 or contig_53_140440_138608 or contig_53_201718_201071 or contig_56_115081_113558 or contig_59_74147_72627 or contig_59_76066_74360 or contig_8_65766_64795 or contig_8_66776_65985 or contig_8_70852_70085 or contig_9_171154_170420 or contig_9_176067_175387) and contig_3_117968_118708) or contig_28_10269_11201 or contig_46_109657_108581 or contig_46_170017_168929 or contig_53_297218_296208.

arsenic detoxification (yeast)
- H2O + ATP -> Phosphate + H+ + ADP in the cytosol. ATP phosphohydrolase (protein-secreting) (EC 7.1.2.2, 3.6.3.14), encoded by ((contig_11_110269_108311 or contig_11_158357_156654 or contig_11_156628_154865 or contig_3_63412_64335 or contig_37_17208_17930 or contig_38_11075_9549 or contig_38_12825_11353 or contig_4_11974_10949 or contig_43_277762_278463 or contig_46_109657_108569 or contig_46_77492_75837 or contig_46_197492_196551 or contig_46_170017_168932 or contig_49_18570_16855 or contig_49_16796_14955 or contig_5_157743_155956 or contig_5_159310_157817 or contig_5_5984_4869 or contig_5_109684_108962 or contig_53_142167_140470 or contig_53_140440_138608 or contig_53_201718_201071 or contig_56_115081_113558 or contig_58_133653_135173 or contig_59_74147_72627 or contig_59_76066_74360 or contig_60_1836_2609 or contig_8_65766_64795 or contig_8_70852_70085 or contig_8_66776_65985 or contig_9_171154_170420 or contig_9_176067_175387 or contig_9_83547_82804) and (contig_21_3871_5373 or contig_30_58827_60539 or contig_9_99137_97776) and (contig_21_6246_7640 or contig_30_60576_61937) and (contig_28_10311_11300 or contig_30_54408_55442) and contig_3_117968_118708 and contig_30_62039_62632 and contig_35_33180_31609 and contig_35_34801_33314 and contig_59_89031_87790 and contig_59_7203_4408) or contig_59_34768_34073.
- H2O [cytosol] + ATP [cytosol] + fe3 [extracellular space] -> Phosphate [cytosol] + H+ [cytosol] + ADP [cytosol] + fe3 [cytosol]. ATP phosphohydrolase (ferric-ion-transporting) (EC 3.6.3.30, 7.2.2.e), encoded by ((contig_11_110269_108311 or contig_3_63412_64335 or contig_37_17208_17930 or contig_43_277762_278463 or contig_46_109663_108719 or contig_46_197492_196449 or contig_46_170017_168932 or contig_5_5984_4869 or contig_5_109684_108962 or contig_53_201718_201071 or contig_58_133647_135143 or contig_9_83547_82804) and contig_28_10311_11300) or contig_38_13143_11371 or contig_4_47018_45774 or contig_46_144516_142135 or contig_56_115081_113558 or contig_58_205701_206444 or contig_9_171163_170387.

arsenate detoxification III (mycothiol)
- H2O + ATP -> Phosphate + H+ + ADP in the cytosol. ATP phosphohydrolase (protein-secreting) (EC 7.1.2.2, 3.6.3.14), encoded by ((contig_11_110269_108311 or contig_11_158357_156654 or contig_11_156628_154865 or contig_3_63412_64335 or contig_37_17208_17930 or contig_38_11075_9549 or contig_38_12825_11353 or contig_4_11974_10949 or contig_43_277762_278463 or contig_46_109657_108569 or contig_46_77492_75837 or contig_46_197492_196551 or contig_46_170017_168932 or contig_49_18570_16855 or contig_49_16796_14955 or contig_5_157743_155956 or contig_5_159310_157817 or contig_5_5984_4869 or contig_5_109684_108962 or contig_53_142167_140470 or contig_53_140440_138608 or contig_53_201718_201071 or contig_56_115081_113558 or contig_58_133653_135173 or contig_59_74147_72627 or contig_59_76066_74360 or contig_60_1836_2609 or contig_8_65766_64795 or contig_8_70852_70085 or contig_8_66776_65985 or contig_9_171154_170420 or contig_9_176067_175387 or contig_9_83547_82804) and (contig_21_3871_5373 or contig_30_58827_60539 or contig_9_99137_97776) and (contig_21_6246_7640 or contig_30_60576_61937) and (contig_28_10311_11300 or contig_30_54408_55442) and contig_3_117968_118708 and contig_30_62039_62632 and contig_35_33180_31609 and contig_35_34801_33314 and contig_59_89031_87790 and contig_59_7203_4408) or contig_59_34768_34073.
- H2O [cytosol] + ATP [cytosol] + fe3 [extracellular space] -> Phosphate [cytosol] + H+ [cytosol] + ADP [cytosol] + fe3 [cytosol]. ATP phosphohydrolase (ferric-ion-transporting) (EC 3.6.3.30, 7.2.2.e), encoded by ((contig_11_110269_108311 or contig_3_63412_64335 or contig_37_17208_17930 or contig_43_277762_278463 or contig_46_109663_108719 or contig_46_197492_196449 or contig_46_170017_168932 or contig_5_5984_4869 or contig_5_109684_108962 or contig_53_201718_201071 or contig_58_133647_135143 or contig_9_83547_82804) and contig_28_10311_11300) or contig_38_13143_11371 or contig_4_47018_45774 or contig_46_144516_142135 or contig_56_115081_113558 or contig_58_205701_206444 or contig_9_171163_170387.

oleandomycin activation/inactivation
- H2O + ATP -> Phosphate + H+ + ADP in the cytosol. ATP phosphohydrolase (protein-secreting) (EC 7.1.2.2, 3.6.3.14), encoded by ((contig_11_110269_108311 or contig_11_158357_156654 or contig_11_156628_154865 or contig_3_63412_64335 or contig_37_17208_17930 or contig_38_11075_9549 or contig_38_12825_11353 or contig_4_11974_10949 or contig_43_277762_278463 or contig_46_109657_108569 or contig_46_77492_75837 or contig_46_197492_196551 or contig_46_170017_168932 or contig_49_18570_16855 or contig_49_16796_14955 or contig_5_157743_155956 or contig_5_159310_157817 or contig_5_5984_4869 or contig_5_109684_108962 or contig_53_142167_140470 or contig_53_140440_138608 or contig_53_201718_201071 or contig_56_115081_113558 or contig_58_133653_135173 or contig_59_74147_72627 or contig_59_76066_74360 or contig_60_1836_2609 or contig_8_65766_64795 or contig_8_70852_70085 or contig_8_66776_65985 or contig_9_171154_170420 or contig_9_176067_175387 or contig_9_83547_82804) and (contig_21_3871_5373 or contig_30_58827_60539 or contig_9_99137_97776) and (contig_21_6246_7640 or contig_30_60576_61937) and (contig_28_10311_11300 or contig_30_54408_55442) and contig_3_117968_118708 and contig_30_62039_62632 and contig_35_33180_31609 and contig_35_34801_33314 and contig_59_89031_87790 and contig_59_7203_4408) or contig_59_34768_34073.
- H2O [cytosol] + ATP [cytosol] + Puromycin [cytosol] -> Phosphate [cytosol] + H+ [cytosol] + ADP [cytosol] + Puromycin [extracellular space]. xenobiotic-transporting ATPase (EC 7.6.2.2, 3.6.3.44), encoded by (contig_11_158357_156654 or contig_11_156628_154865 or contig_38_11075_9549 or contig_38_12825_11353 or contig_49_18570_16855 or contig_49_16796_14955 or contig_5_157743_155956 or contig_5_159310_157817 or contig_53_142167_140470 or contig_53_140440_138608 or contig_56_115081_113558 or contig_59_74147_72627 or contig_59_76066_74360) and contig_35_33180_31609 and contig_35_34801_33314 and contig_59_7203_4408.

arsenate detoxification II
- H2O + ATP -> Phosphate + H+ + ADP in the cytosol. ATP phosphohydrolase (protein-secreting) (EC 7.1.2.2, 3.6.3.14), encoded by ((contig_11_110269_108311 or contig_11_158357_156654 or contig_11_156628_154865 or contig_3_63412_64335 or contig_37_17208_17930 or contig_38_11075_9549 or contig_38_12825_11353 or contig_4_11974_10949 or contig_43_277762_278463 or contig_46_109657_108569 or contig_46_77492_75837 or contig_46_197492_196551 or contig_46_170017_168932 or contig_49_18570_16855 or contig_49_16796_14955 or contig_5_157743_155956 or contig_5_159310_157817 or contig_5_5984_4869 or contig_5_109684_108962 or contig_53_142167_140470 or contig_53_140440_138608 or contig_53_201718_201071 or contig_56_115081_113558 or contig_58_133653_135173 or contig_59_74147_72627 or contig_59_76066_74360 or contig_60_1836_2609 or contig_8_65766_64795 or contig_8_70852_70085 or contig_8_66776_65985 or contig_9_171154_170420 or contig_9_176067_175387 or contig_9_83547_82804) and (contig_21_3871_5373 or contig_30_58827_60539 or contig_9_99137_97776) and (contig_21_6246_7640 or contig_30_60576_61937) and (contig_28_10311_11300 or contig_30_54408_55442) and contig_3_117968_118708 and contig_30_62039_62632 and contig_35_33180_31609 and contig_35_34801_33314 and contig_59_89031_87790 and contig_59_7203_4408) or contig_59_34768_34073.
- H2O [cytosol] + ATP [cytosol] + fe3 [extracellular space] -> Phosphate [cytosol] + H+ [cytosol] + ADP [cytosol] + fe3 [cytosol]. ATP phosphohydrolase (ferric-ion-transporting) (EC 3.6.3.30, 7.2.2.e), encoded by ((contig_11_110269_108311 or contig_3_63412_64335 or contig_37_17208_17930 or contig_43_277762_278463 or contig_46_109663_108719 or contig_46_197492_196449 or contig_46_170017_168932 or contig_5_5984_4869 or contig_5_109684_108962 or contig_53_201718_201071 or contig_58_133647_135143 or contig_9_83547_82804) and contig_28_10311_11300) or contig_38_13143_11371 or contig_4_47018_45774 or contig_46_144516_142135 or contig_56_115081_113558 or contig_58_205701_206444 or contig_9_171163_170387.

L-glutamate biosynthesis IV
- NAD + 2 L-Glutamate <-> H+ + NADH + 2-Oxoglutarate + L-Glutamine in the cytosol. L-glutamate:NAD+ oxidoreductase (transaminating) (EC 1.4.1.14), encoded by contig_53_248886_250553 or contig_58_238391_239773.

NAD(P)/NADPH interconversion
- ATP + NADH -> H+ + ADP + NADPH in the cytosol. ATP:NADH 2'-phosphotransferase (EC 2.7.1.86, 2.7.1.96), encoded by contig_56_81467_82234.

L-glutamine degradation II
- H+ + 2-Oxoglutarate + L-Glutamine + NADPH -> 2 L-Glutamate + NADP in the cytosol. L-Glutamate:NADP+ oxidoreductase (transaminating) (EC 1.4.1.13, 2.6.1.53), encoded by contig_58_238391_239773 and contig_58_87608_86118.

carbon tetrachloride degradation II
- NADP + Formate -> CO2 + NADPH in the cytosol. Formate:NADP+ oxidoreductase (EC 1.17.1.10), encoded by contig_53_248886_250553.

flavin biosynthesis IV (mammalian)
- Riboflavin + ATP -> H+ + ADP + FMN in the cytosol. ATP:riboflavin 5'-phosphotransferase (EC 2.7.1.26), encoded by contig_3_185589_184732.
- ATP + FMN <-> PPi + FAD in the cytosol. ATP:FMN adenylyltransferase (EC 2.7.7.2), encoded by contig_3_185589_184732.

L-methionine degradation I (to L-homocysteine)
- H2O + ATP + L-Methionine -> PPi + Phosphate + H+ + S-Adenosyl-L-methionine in the cytosol. ATP:L-methionine S-adenosyltransferase (EC 2.5.1.6, 2.4.2.13), encoded by contig_35_55028_53955 or contig_56_32808_31654.
- H2O + ATP + Selenomethionine -> PPi + Phosphate + H+ + Se-Adenosylselenomethionine in the cytosol. ATP:L-selenomethione S-adenosyltransferase (EC 2.5.1.6, 2.4.2.13), encoded by contig_35_55028_53955 or contig_56_32808_31654.

2'-deoxymugineic acid phytosiderophore biosynthesis
- H2O + ATP + L-Methionine -> PPi + Phosphate + H+ + S-Adenosyl-L-methionine in the cytosol. ATP:L-methionine S-adenosyltransferase (EC 2.5.1.6, 2.4.2.13), encoded by contig_35_55028_53955 or contig_56_32808_31654.
- H2O + ATP + Selenomethionine -> PPi + Phosphate + H+ + Se-Adenosylselenomethionine in the cytosol. ATP:L-selenomethione S-adenosyltransferase (EC 2.5.1.6, 2.4.2.13), encoded by contig_35_55028_53955 or contig_56_32808_31654.

S-adenosyl-L-methionine biosynthesis
- H2O + ATP + L-Methionine -> PPi + Phosphate + H+ + S-Adenosyl-L-methionine in the cytosol. ATP:L-methionine S-adenosyltransferase (EC 2.5.1.6, 2.4.2.13), encoded by contig_35_55028_53955 or contig_56_32808_31654.
- H2O + ATP + Selenomethionine -> PPi + Phosphate + H+ + Se-Adenosylselenomethionine in the cytosol. ATP:L-selenomethione S-adenosyltransferase (EC 2.5.1.6, 2.4.2.13), encoded by contig_35_55028_53955 or contig_56_32808_31654.

NAD salvage pathway II (PNC IV cycle)
- NH3 + ATP + Deamido-NAD -> PPi + 2 H+ + NAD + AMP in the cytosol. deamido-NAD+:ammonia ligase (AMP-forming) (EC 6.3.5.1), encoded by contig_9_59479_61392.
- H2O + ATP + L-Glutamine + Deamido-NAD -> PPi + 2 H+ + NAD + L-Glutamate + AMP in the cytosol. Deamido-NAD+:L-glutamine amido-ligase (AMP-forming) (EC 6.3.5.1), encoded by contig_9_59479_61392.

methylglyoxal degradation V
- 2 Cytochrome c3+ + L-Lactate -> 2 H+ + Pyruvate + 2 Cytochrome c2+ in the cytosol. (S)-Lactate:ferricytochrome-c 2-oxidoreductase (EC 1.1.2.3), encoded by contig_11_14384_13422.

L-carnitine degradation III
- NAD + L-Malate -> CO2 + Pyruvate + NADH in the cytosol. (S)-malate:NAD+ oxidoreductase (decarboxylating) (EC 1.1.1.38), encoded by contig_9_148069_146885.
- H+ + Oxaloacetate -> CO2 + Pyruvate in the cytosol. oxaloacetate carboxy-lyase (pyruvate-forming) (EC 1.1.1.40), encoded by contig_9_148069_146885.

L-malate degradation II
- NAD + L-Malate -> CO2 + Pyruvate + NADH in the cytosol. (S)-malate:NAD+ oxidoreductase (decarboxylating) (EC 1.1.1.38), encoded by contig_9_148069_146885.
- H+ + Oxaloacetate -> CO2 + Pyruvate in the cytosol. oxaloacetate carboxy-lyase (pyruvate-forming) (EC 1.1.1.40), encoded by contig_9_148069_146885.

methylgallate degradation
- H+ + Oxaloacetate -> CO2 + Pyruvate in the cytosol. oxaloacetate carboxy-lyase (pyruvate-forming) (EC 1.1.1.40), encoded by contig_9_148069_146885.

protocatechuate degradation I (meta-cleavage pathway)
- H+ + Oxaloacetate -> CO2 + Pyruvate in the cytosol. oxaloacetate carboxy-lyase (pyruvate-forming) (EC 1.1.1.40), encoded by contig_9_148069_146885.

L-threonine degradation V
- L-Serine -> Pyruvate + NH3 in the cytosol. L-serine ammonia-lyase (EC 4.3.1.17, 4.2.1.13), encoded by contig_3_9763_10944 or contig_36_22965_22039 or contig_9_121478_120558.
- L-Threonine -> NH3 + 2-Oxobutyrate in the cytosol. L-threonine ammonia-lyase (2-oxobutanoate-forming) (EC 4.3.1.19, 4.2.1.16), encoded by contig_36_22968_21907.

2-hydroxypenta-2,4-dienoate degradation
- NAD + CoA + Acetaldehyde <-> H+ + NADH + Acetyl-CoA in the cytosol. acetaldehyde:NAD+ oxidoreductase (CoA-acetylating) (EC 1.2.1.10), no gene assigned.
- NAD + CoA + Butanal <-> H+ + NADH + Butyryl-CoA in the cytosol. butanal:NAD+ oxidoreductase (CoA-acylating) (EC 1.2.1.10), no gene assigned.

triethylamine degradation
- NAD + CoA + Acetaldehyde <-> H+ + NADH + Acetyl-CoA in the cytosol. acetaldehyde:NAD+ oxidoreductase (CoA-acetylating) (EC 1.2.1.10), no gene assigned.
- NAD + CoA + Butanal <-> H+ + NADH + Butyryl-CoA in the cytosol. butanal:NAD+ oxidoreductase (CoA-acylating) (EC 1.2.1.10), no gene assigned.

sulfoacetaldehyde degradation IV
- NAD + CoA + Acetaldehyde <-> H+ + NADH + Acetyl-CoA in the cytosol. acetaldehyde:NAD+ oxidoreductase (CoA-acetylating) (EC 1.2.1.10), no gene assigned.
- NAD + CoA + Butanal <-> H+ + NADH + Butyryl-CoA in the cytosol. butanal:NAD+ oxidoreductase (CoA-acylating) (EC 1.2.1.10), no gene assigned.

methanogenesis from acetate
- Phosphate + Acetyl-CoA <-> CoA + Acetylphosphate in the cytosol. acetyl-CoA:phosphate acetyltransferase (EC 2.3.1.8), encoded by contig_49_24209_23253 or contig_5_68079_67129 or contig_53_257834_258751.
- ATP + Acetate <-> ADP + Acetylphosphate in the cytosol. ATP:acetate phosphotransferase (EC 2.7.2.15, 2.7.2.1), encoded by contig_3_17228_18412.

sulfoacetaldehyde degradation I
- Phosphate + Acetyl-CoA <-> CoA + Acetylphosphate in the cytosol. acetyl-CoA:phosphate acetyltransferase (EC 2.3.1.8), encoded by contig_49_24209_23253 or contig_5_68079_67129 or contig_53_257834_258751.
- Phosphate + Sulfoacetaldehyde -> Acetylphosphate + Sulfite in the cytosol. acetyl-phosphate:sulfite S-acetyltransferase (acyl-phosphate hydrolysing, 2-oxoethyl-forming) (EC 2.3.3.15, 4.4.1.12), encoded by contig_36_21762_20194.

pyruvate fermentation to acetate II
- Phosphate + Acetyl-CoA <-> CoA + Acetylphosphate in the cytosol. acetyl-CoA:phosphate acetyltransferase (EC 2.3.1.8), encoded by contig_49_24209_23253 or contig_5_68079_67129 or contig_53_257834_258751.
- ATP + Acetate <-> ADP + Acetylphosphate in the cytosol. ATP:acetate phosphotransferase (EC 2.7.2.15, 2.7.2.1), encoded by contig_3_17228_18412.

sulfolactate degradation II
- Phosphate + Acetyl-CoA <-> CoA + Acetylphosphate in the cytosol. acetyl-CoA:phosphate acetyltransferase (EC 2.3.1.8), encoded by contig_49_24209_23253 or contig_5_68079_67129 or contig_53_257834_258751.
- Phosphate + Sulfoacetaldehyde -> Acetylphosphate + Sulfite in the cytosol. acetyl-phosphate:sulfite S-acetyltransferase (acyl-phosphate hydrolysing, 2-oxoethyl-forming) (EC 2.3.3.15, 4.4.1.12), encoded by contig_36_21762_20194.

acetate and ATP formation from acetyl-CoA I
- Phosphate + Acetyl-CoA <-> CoA + Acetylphosphate in the cytosol. acetyl-CoA:phosphate acetyltransferase (EC 2.3.1.8), encoded by contig_49_24209_23253 or contig_5_68079_67129 or contig_53_257834_258751.
- ATP + Acetate <-> ADP + Acetylphosphate in the cytosol. ATP:acetate phosphotransferase (EC 2.7.2.15, 2.7.2.1), encoded by contig_3_17228_18412.

acetoacetate degradation (to acetyl CoA)
- 2 Acetyl-CoA <-> CoA + Acetoacetyl-CoA in the cytosol. Acetyl-CoA:acetyl-CoA C-acetyltransferase (EC 2.3.1.16, 2.3.1.9), encoded by contig_5_39092_40297 or contig_5_40509_41696.
- Acetyl-CoA + Butyryl-CoA <-> CoA + 3-Oxohexanoyl-CoA in the cytosol. butanoyl-CoA:acetyl-CoA C-butanoyltransferase (EC 2.3.1.9, 2.3.1.16), encoded by contig_5_40512_41693 or contig_5_39095_40291.

ketolysis
- 2 Acetyl-CoA <-> CoA + Acetoacetyl-CoA in the cytosol. Acetyl-CoA:acetyl-CoA C-acetyltransferase (EC 2.3.1.16, 2.3.1.9), encoded by contig_5_39092_40297 or contig_5_40509_41696.
- Acetyl-CoA + Butyryl-CoA <-> CoA + 3-Oxohexanoyl-CoA in the cytosol. butanoyl-CoA:acetyl-CoA C-butanoyltransferase (EC 2.3.1.9, 2.3.1.16), encoded by contig_5_40512_41693 or contig_5_39095_40291.

L-alanine degradation II (to D-lactate)
- H2O + NAD + L-Glutamate <-> H+ + NH3 + NADH + 2-Oxoglutarate in the cytosol. L-Glutamate:NAD+ oxidoreductase (deaminating) (EC 1.4.1.3), encoded by contig_4_23991_25298 or contig_58_89021_90349.
- NAD + D-Lactate <-> H+ + Pyruvate + NADH in the cytosol. (R)-Lactate:NAD+ oxidoreductase (EC 1.1.1.28), encoded by contig_58_149102_150058.

L-glutamate degradation I
- H2O + NAD + L-Glutamate <-> H+ + NH3 + NADH + 2-Oxoglutarate in the cytosol. L-Glutamate:NAD+ oxidoreductase (deaminating) (EC 1.4.1.3), encoded by contig_4_23991_25298 or contig_58_89021_90349.

L-glutamate biosynthesis II
- H2O + NAD + L-Glutamate <-> H+ + NH3 + NADH + 2-Oxoglutarate in the cytosol. L-Glutamate:NAD+ oxidoreductase (deaminating) (EC 1.4.1.3), encoded by contig_4_23991_25298 or contig_58_89021_90349.
- H2O + L-Glutamate + NADP <-> H+ + NH3 + 2-Oxoglutarate + NADPH in the cytosol. L-Glutamate:NADP+ oxidoreductase (deaminating) (EC 1.4.1.3), encoded by (contig_4_24003_25301 or contig_58_89021_90349) and contig_58_238391_239773.

L-glutamate degradation X
- H2O + NAD + L-Glutamate <-> H+ + NH3 + NADH + 2-Oxoglutarate in the cytosol. L-Glutamate:NAD+ oxidoreductase (deaminating) (EC 1.4.1.3), encoded by contig_4_23991_25298 or contig_58_89021_90349.
- H2O + L-Glutamate + NADP <-> H+ + NH3 + 2-Oxoglutarate + NADPH in the cytosol. L-Glutamate:NADP+ oxidoreductase (deaminating) (EC 1.4.1.3), encoded by (contig_4_24003_25301 or contig_58_89021_90349) and contig_58_238391_239773.

ethene biosynthesis IV (engineered)
- H2O + NAD + L-Glutamate <-> H+ + NH3 + NADH + 2-Oxoglutarate in the cytosol. L-Glutamate:NAD+ oxidoreductase (deaminating) (EC 1.4.1.3), encoded by contig_4_23991_25298 or contig_58_89021_90349.

L-glutamate biosynthesis I
- H2O + L-Glutamine -> NH3 + L-Glutamate in the cytosol. L-Glutamine amidohydrolase (EC 6.3.5.5, 2.7.2.9), encoded by ((contig_5_85193_81993 or contig_5_92579_89373) and (contig_5_86265_85210 or contig_5_93654_92584) and contig_58_94568_96121) or contig_11_145840_144155.
- H2O + L-Glutamate + NADP <-> H+ + NH3 + 2-Oxoglutarate + NADPH in the cytosol. L-Glutamate:NADP+ oxidoreductase (deaminating) (EC 1.4.1.3), encoded by (contig_4_24003_25301 or contig_58_89021_90349) and contig_58_238391_239773.

L-glutamate biosynthesis III
- H2O + L-Glutamate + NADP <-> H+ + NH3 + 2-Oxoglutarate + NADPH in the cytosol. L-Glutamate:NADP+ oxidoreductase (deaminating) (EC 1.4.1.3), encoded by (contig_4_24003_25301 or contig_58_89021_90349) and contig_58_238391_239773.

L-glutamine degradation I
- H2O + L-Glutamine -> NH3 + L-Glutamate in the cytosol. L-Glutamine amidohydrolase (EC 6.3.5.5, 2.7.2.9), encoded by ((contig_5_85193_81993 or contig_5_92579_89373) and (contig_5_86265_85210 or contig_5_93654_92584) and contig_58_94568_96121) or contig_11_145840_144155.

glutaminyl-tRNAgln biosynthesis via transamidation
- H2O + L-Glutamine -> NH3 + L-Glutamate in the cytosol. L-Glutamine amidohydrolase (EC 6.3.5.5, 2.7.2.9), encoded by ((contig_5_85193_81993 or contig_5_92579_89373) and (contig_5_86265_85210 or contig_5_93654_92584) and contig_58_94568_96121) or contig_11_145840_144155.
- ATP + L-Glutamate + tRNA-Glu -> PPi + H+ + AMP + L-Glutamyl-tRNA-Glu in the cytosol. L-Glutamate:tRNA(Glu) ligase (AMP-forming) (EC 6.1.1.24), encoded by contig_46_221450_220008 or contig_56_130706_134392.

trans-4-hydroxy-L-proline degradation II
- H2O + NADP + 2,5-Dioxopentanoate <-> 2 H+ + 2-Oxoglutarate + NADPH in the cytosol. 2,5-dioxopentanoate:NADP+ 5-oxidoreductase (EC 1.2.1.3, 1.1.1.70), encoded by contig_9_55984_54689.
- trans-4-Hydroxy-L-proline <-> cis-4-Hydroxy-D-proline in the cytosol. trans-4-Hydroxy-L-proline 2-epimerase (EC 5.1.1.8), encoded by contig_58_9392_10441.

L-arabinose degradation III
- H2O + NADP + 2,5-Dioxopentanoate <-> 2 H+ + 2-Oxoglutarate + NADPH in the cytosol. 2,5-dioxopentanoate:NADP+ 5-oxidoreductase (EC 1.2.1.3, 1.1.1.70), encoded by contig_9_55984_54689.
- L-Arabinonate -> H2O + 2-Dehydro-3-deoxy-L-pentonate in the cytosol. L-Arabinonate hydro-lyase (EC 4.2.1.25), encoded by contig_36_18507_16858.

D-arabinose degradation III
- H2O + NADP + 2,5-Dioxopentanoate <-> 2 H+ + 2-Oxoglutarate + NADPH in the cytosol. 2,5-dioxopentanoate:NADP+ 5-oxidoreductase (EC 1.2.1.3, 1.1.1.70), encoded by contig_9_55984_54689.

D-galacturonate degradation II
- H2O + NADP + 2,5-Dioxopentanoate <-> 2 H+ + 2-Oxoglutarate + NADPH in the cytosol. 2,5-dioxopentanoate:NADP+ 5-oxidoreductase (EC 1.2.1.3, 1.1.1.70), encoded by contig_9_55984_54689.

D-galactarate degradation II
- H2O + NADP + 2,5-Dioxopentanoate <-> 2 H+ + 2-Oxoglutarate + NADPH in the cytosol. 2,5-dioxopentanoate:NADP+ 5-oxidoreductase (EC 1.2.1.3, 1.1.1.70), encoded by contig_9_55984_54689.
- D-Mucic acid -> H2O + 5-Dehydro-4-deoxy-D-glucarate in the cytosol. galactarate hydro-lyase (5-dehydro-4-deoxy-D-glucarate-forming) (EC 4.2.1.42), encoded by contig_52_1607_135.

D-glucarate degradation II
- H2O + NADP + 2,5-Dioxopentanoate <-> 2 H+ + 2-Oxoglutarate + NADPH in the cytosol. 2,5-dioxopentanoate:NADP+ 5-oxidoreductase (EC 1.2.1.3, 1.1.1.70), encoded by contig_9_55984_54689.

D-glucuronate degradation II
- H2O + NADP + 2,5-Dioxopentanoate <-> 2 H+ + 2-Oxoglutarate + NADPH in the cytosol. 2,5-dioxopentanoate:NADP+ 5-oxidoreductase (EC 1.2.1.3, 1.1.1.70), encoded by contig_9_55984_54689.

D-xylose degradation III
- H2O + NADP + 2,5-Dioxopentanoate <-> 2 H+ + 2-Oxoglutarate + NADPH in the cytosol. 2,5-dioxopentanoate:NADP+ 5-oxidoreductase (EC 1.2.1.3, 1.1.1.70), encoded by contig_9_55984_54689.
- D-Xylonate -> H2O + 2-Dehydro-3-deoxy-D-xylonate in the cytosol. D-Xylonate hydro-lyase (EC 4.2.1.82), encoded by contig_36_18507_16858.

L-lyxonate degradation
- H2O + NADP + 2,5-Dioxopentanoate <-> 2 H+ + 2-Oxoglutarate + NADPH in the cytosol. 2,5-dioxopentanoate:NADP+ 5-oxidoreductase (EC 1.2.1.3, 1.1.1.70), encoded by contig_9_55984_54689.

D-xylose degradation V
- H2O + NADP + 2,5-Dioxopentanoate <-> 2 H+ + 2-Oxoglutarate + NADPH in the cytosol. 2,5-dioxopentanoate:NADP+ 5-oxidoreductase (EC 1.2.1.3, 1.1.1.70), encoded by contig_9_55984_54689.
- D-Xylonate -> H2O + 2-Dehydro-3-deoxy-D-xylonate in the cytosol. D-Xylonate hydro-lyase (EC 4.2.1.82), encoded by contig_36_18507_16858.

oxalate degradation IV
- 2 H+ + O2 + Oxalate -> 2 CO2 + H2O2 in the cytosol. oxalate:oxygen oxidoreductase (EC 1.2.3.4), encoded by contig_21_6246_7640 and contig_53_4441_3146.

glycine degradation (Stickland reaction)
- ATP + Acetate <-> ADP + Acetylphosphate in the cytosol. ATP:acetate phosphotransferase (EC 2.7.2.15, 2.7.2.1), encoded by contig_3_17228_18412.

glycine biosynthesis III
- Glyoxalate + L-Alanine -> Pyruvate + Glycine in the cytosol. L-Alanine:glyoxylate aminotransferase (EC 2.6.1.44), encoded by contig_58_143368_144483.

L-alanine degradation IV
- H2O + NAD + L-Alanine -> H+ + Pyruvate + NH3 + NADH in the cytosol. L-Alanine:NAD+ oxidoreductase (deaminating) (EC 1.4.1.1), encoded by contig_4_113164_112073.

L-alanine degradation I
- L-Alanine <-> D-Alanine in the cytosol. alanine racemase (EC 5.1.1.1), encoded by contig_37_7688_8806 or contig_46_213149_212043 or contig_53_184452_183310.

ansatrienin biosynthesis
- L-Alanine <-> D-Alanine in the cytosol. alanine racemase (EC 5.1.1.1), encoded by contig_37_7688_8806 or contig_46_213149_212043 or contig_53_184452_183310.

PWY-8072
- L-Alanine <-> D-Alanine in the cytosol. alanine racemase (EC 5.1.1.1), encoded by contig_37_7688_8806 or contig_46_213149_212043 or contig_53_184452_183310.

UDP-N-acetyl-D-galactosamine biosynthesis I
- UDP-N-acetylglucosamine <-> UDP-N-acetyl-D-galactosamine in the cytosol. UDP-N-acetyl-D-glucosamine 4-epimerase (EC 5.1.3.7), encoded by contig_59_101944_100961.

teichuronic acid biosynthesis (B. subtilis 168)
- UDP-N-acetylglucosamine <-> UDP-N-acetyl-D-galactosamine in the cytosol. UDP-N-acetyl-D-glucosamine 4-epimerase (EC 5.1.3.7), encoded by contig_59_101944_100961.

6-hydroxymethyl-dihydropterin diphosphate biosynthesis III (Chlamydia)
- 3 H2O + GTP -> PPi + 3 H+ + Formate + 2,5-Diamino-6-(5'-phosphoribosylamino)-4-pyrimidineone in the cytosol. GTP 7,8-8,9-dihydrolase (diphosphate-forming) (EC 3.5.4.25), encoded by contig_12_109123_107930.

ectoine biosynthesis
- ATP + L-Aspartate <-> ADP + 4-Phospho-L-aspartate in the cytosol. ATP:L-aspartate 4-phosphotransferase (EC 2.7.2.4), encoded by contig_19_87532_88704.
- Phosphate + NADP + L-Aspartate4-semialdehyde <-> H+ + NADPH + 4-Phospho-L-aspartate in the cytosol. L-Aspartate-4-semialdehyde:NADP+ oxidoreductase (phosphorylating) (EC 1.2.1.11), encoded by contig_53_7136_8131.

3-dehydroquinate biosynthesis II (archaea)
- ATP + L-Aspartate <-> ADP + 4-Phospho-L-aspartate in the cytosol. ATP:L-aspartate 4-phosphotransferase (EC 2.7.2.4), encoded by contig_19_87532_88704.
- Phosphate + NADP + L-Aspartate4-semialdehyde <-> H+ + NADPH + 4-Phospho-L-aspartate in the cytosol. L-Aspartate-4-semialdehyde:NADP+ oxidoreductase (phosphorylating) (EC 1.2.1.11), encoded by contig_53_7136_8131.

spermidine biosynthesis II
- ATP + L-Aspartate <-> ADP + 4-Phospho-L-aspartate in the cytosol. ATP:L-aspartate 4-phosphotransferase (EC 2.7.2.4), encoded by contig_19_87532_88704.
- Phosphate + NADP + L-Aspartate4-semialdehyde <-> H+ + NADPH + 4-Phospho-L-aspartate in the cytosol. L-Aspartate-4-semialdehyde:NADP+ oxidoreductase (phosphorylating) (EC 1.2.1.11), encoded by contig_53_7136_8131.

PWY-6559-2
- ATP + L-Aspartate <-> ADP + 4-Phospho-L-aspartate in the cytosol. ATP:L-aspartate 4-phosphotransferase (EC 2.7.2.4), encoded by contig_19_87532_88704.
- Phosphate + NADP + L-Aspartate4-semialdehyde <-> H+ + NADPH + 4-Phospho-L-aspartate in the cytosol. L-Aspartate-4-semialdehyde:NADP+ oxidoreductase (phosphorylating) (EC 1.2.1.11), encoded by contig_53_7136_8131.

norspermidine biosynthesis
- ATP + L-Aspartate <-> ADP + 4-Phospho-L-aspartate in the cytosol. ATP:L-aspartate 4-phosphotransferase (EC 2.7.2.4), encoded by contig_19_87532_88704.
- Phosphate + NADP + L-Aspartate4-semialdehyde <-> H+ + NADPH + 4-Phospho-L-aspartate in the cytosol. L-Aspartate-4-semialdehyde:NADP+ oxidoreductase (phosphorylating) (EC 1.2.1.11), encoded by contig_53_7136_8131.

grixazone biosynthesis
- ATP + L-Aspartate <-> ADP + 4-Phospho-L-aspartate in the cytosol. ATP:L-aspartate 4-phosphotransferase (EC 2.7.2.4), encoded by contig_19_87532_88704.
- Phosphate + NADP + L-Aspartate4-semialdehyde <-> H+ + NADPH + 4-Phospho-L-aspartate in the cytosol. L-Aspartate-4-semialdehyde:NADP+ oxidoreductase (phosphorylating) (EC 1.2.1.11), encoded by contig_53_7136_8131.

L-methionine biosynthesis IV
- ATP + L-Aspartate <-> ADP + 4-Phospho-L-aspartate in the cytosol. ATP:L-aspartate 4-phosphotransferase (EC 2.7.2.4), encoded by contig_19_87532_88704.
- Phosphate + NADP + L-Aspartate4-semialdehyde <-> H+ + NADPH + 4-Phospho-L-aspartate in the cytosol. L-Aspartate-4-semialdehyde:NADP+ oxidoreductase (phosphorylating) (EC 1.2.1.11), encoded by contig_53_7136_8131.

L-asparagine biosynthesis II
- NH3 + ATP + L-Aspartate -> PPi + 2 H+ + AMP + L-Asparagine in the cytosol. L-Aspartate:ammonia ligase (AMP-forming) (EC 6.3.1.1), encoded by contig_11_145840_144155 or contig_4_39122_38124.

L-asparagine degradation I
- H2O + L-Asparagine -> NH3 + L-Aspartate in the cytosol. L-Asparagine amidohydrolase (EC 3.5.1.38, 3.5.1.1), encoded by contig_9_151248_150259.

4-hydroxy-2-nonenal detoxification
- H2O + GSH -> L-Glutamate + Cys-Gly in the cytosol. glutathione gamma-glutamylaminopeptidase (EC 3.4.19.13), encoded by contig_43_187964_186423.

indole glucosinolate activation (intact plant cell)
- H2O + GSH -> L-Glutamate + Cys-Gly in the cytosol. glutathione gamma-glutamylaminopeptidase (EC 3.4.19.13), encoded by contig_43_187964_186423.

5,6-dimethylbenzimidazole biosynthesis I (aerobic)
- Riboflavin + ATP -> H+ + ADP + FMN in the cytosol. ATP:riboflavin 5'-phosphotransferase (EC 2.7.1.26), encoded by contig_3_185589_184732.

roseoflavin biosynthesis
- Riboflavin + ATP -> H+ + ADP + FMN in the cytosol. ATP:riboflavin 5'-phosphotransferase (EC 2.7.1.26), encoded by contig_3_185589_184732.

vancomycin resistance II
- L-Serine <-> D-Serine in the cytosol. serine racemase (EC 5.1.1.18), encoded by contig_37_8866_9783.
- H2O + Ala-Ala -> 2 D-Alanine in the cytosol. D-Ala-D-Ala dipeptidase (EC 3.4.13.22), no gene assigned.

PWY-8140
- L-Serine <-> D-Serine in the cytosol. serine racemase (EC 5.1.1.18), encoded by contig_37_8866_9783.

betanidin degradation
- H2O2 + Methanol -> 2 H2O + Formaldehyde in the cytosol. methanol:hydrogen-peroxide oxidoreductase (EC 1.11.1.6, 1.11.1.21), encoded by contig_5_176971_176312.

matairesinol biosynthesis
- H2O2 + Methanol -> 2 H2O + Formaldehyde in the cytosol. methanol:hydrogen-peroxide oxidoreductase (EC 1.11.1.6, 1.11.1.21), encoded by contig_5_176971_176312.

sesamin biosynthesis
- H2O2 + Methanol -> 2 H2O + Formaldehyde in the cytosol. methanol:hydrogen-peroxide oxidoreductase (EC 1.11.1.6, 1.11.1.21), encoded by contig_5_176971_176312.

justicidin B biosynthesis
- H2O2 + Methanol -> 2 H2O + Formaldehyde in the cytosol. methanol:hydrogen-peroxide oxidoreductase (EC 1.11.1.6, 1.11.1.21), encoded by contig_5_176971_176312.

baicalein degradation (hydrogen peroxide detoxification)
- H2O2 + Methanol -> 2 H2O + Formaldehyde in the cytosol. methanol:hydrogen-peroxide oxidoreductase (EC 1.11.1.6, 1.11.1.21), encoded by contig_5_176971_176312.

luteolin triglucuronide degradation
- H2O2 + Methanol -> 2 H2O + Formaldehyde in the cytosol. methanol:hydrogen-peroxide oxidoreductase (EC 1.11.1.6, 1.11.1.21), encoded by contig_5_176971_176312.

dimethylsulfoniopropanoate biosynthesis I (Wollastonia)
- L-Methionine + S-Adenosyl-L-methionine <-> S-Adenosyl-homocysteine + S-Methyl-L-methionine in the cytosol. S-Adenosyl-L-methionine:L-methionine S-methyltransferase (EC 2.1.1.12), encoded by contig_5_99627_98473 or contig_9_152605_153714.
- S-Adenosyl-L-methionine + Selenomethionine -> S-Adenosyl-homocysteine + Se-Methylselenomethionine in the cytosol. S-Adenosyl-L-methionine:L-methionine S-methyltransferase (EC 2.1.1.12), encoded by contig_5_99627_98473 or contig_9_152605_153714.

dimethylsulfoniopropanoate biosynthesis II (Spartina)
- L-Methionine + S-Adenosyl-L-methionine <-> S-Adenosyl-homocysteine + S-Methyl-L-methionine in the cytosol. S-Adenosyl-L-methionine:L-methionine S-methyltransferase (EC 2.1.1.12), encoded by contig_5_99627_98473 or contig_9_152605_153714.
- S-Adenosyl-L-methionine + Selenomethionine -> S-Adenosyl-homocysteine + Se-Methylselenomethionine in the cytosol. S-Adenosyl-L-methionine:L-methionine S-methyltransferase (EC 2.1.1.12), encoded by contig_5_99627_98473 or contig_9_152605_153714.

seleno-amino acid detoxification and volatilization II
- L-Methionine + S-Adenosyl-L-methionine <-> S-Adenosyl-homocysteine + S-Methyl-L-methionine in the cytosol. S-Adenosyl-L-methionine:L-methionine S-methyltransferase (EC 2.1.1.12), encoded by contig_5_99627_98473 or contig_9_152605_153714.
- S-Adenosyl-L-methionine + Selenomethionine -> S-Adenosyl-homocysteine + Se-Methylselenomethionine in the cytosol. S-Adenosyl-L-methionine:L-methionine S-methyltransferase (EC 2.1.1.12), encoded by contig_5_99627_98473 or contig_9_152605_153714.